Fatty acid biosynthesis in Klebsiella pneumoniae UHKPC24
Subsystem of AGORA2 Klebsiella pneumoniae UHKPC24, a genome-scale metabolic model of Klebsiella pneumoniae UHKPC24, version 2.01. It holds 3 reactions and 4 genes.
Reactions are grouped by the subsystem they have in other AGORA2 strains.

1. 3-Hydroxy-OPC4-CoA :NAD+ Oxidoreductase
   3-Hydroxy-OPC4-CoA + NAD+ ⇌ 3-Oxo-OPC4-CoA + H+ + NADH  (cytoplasm)
   Genes: HK35_RS15380 or WP_071526697.1 or HK35_RS10300 or HK35_RS07865

2. 3-Hydroxy-OPC6-CoA:NAD+ Oxidoreductase
   3-Hydroxy-OPC6-CoA + NAD+ ⇌ 3-Oxo-OPC6-CoA + H+ + NADH  (cytoplasm)
   Genes: HK35_RS15380 or WP_071526697.1 or HK35_RS07865 or HK35_RS10300

3. 3-Hydroxy-OPC8-CoA:NAD+ Oxidoreductase
   3-Hydroxy-OPC8-CoA + NAD+ ⇌ 3-Oxo-OPC8-CoA + H+ + NADH  (cytoplasm)
   Genes: HK35_RS15380 or WP_071526697.1 or HK35_RS07865 or HK35_RS10300

Genes: HK35_RS15380, WP_071526697.1, HK35_RS10300, HK35_RS07865